Selenocompound metabolism in Gardnerella vaginalis
Subsystem of 2702.191 (emmamglass/bacterialvaginosis_interactions), a genome-scale metabolic model of Gardnerella vaginalis. It holds 4 reactions and 12 genes.
The model file names no subsystems; reactions are grouped by the subsystem or pathway that their identifiers have in BiGG, VMH, KEGG or MetaCyc, so a group may be only a fragment of its pathway.
Identifiers like cmr:Cycma_1744 are KEGG genes, often of other species, which seem to stand in for this genome's matching genes.

1. Hydrogen selenide:NADP+ oxidoreductase (rxn32752_c), EC 1.8.1.-, 1.8.1.9
   Selenite + 3 NADPH + 4 H+ <=> Selenide + 3 H2O + 3 NADP  (cytosol)
   Genes: cmr:Cycma_1744 or tvo:TVG1183005 or gvg:HMPREF0421_20118 or tsm:ASU32_13775

2. methaneselenol:NADP+ oxidoreductase (rxn16213_c), EC 1.8.1.9
   Methylselenic acid + 2 NADPH + 3 H+ <=> Methaneselenol + 2 H2O + 2 NADP  (cytosol)
   Genes: cmr:Cycma_1744 or tvo:TVG1183005 or gvg:HMPREF0421_20118 or tsm:ASU32_13775

3. ATP:selenate adenylyltransferase (rxn23129_c), EC 2.7.7.4
   Selenate + ATP <=> PPi + Adenylylselenate  (cytosol)
   Genes: gak:X907_0578 or rpd:RPD_1153 or pmob:HG718_01310 or rpe:RPE_1761 or azt:TSH58p_03810 or abq:ABAZ39_06030

4. 5-methyltetrahydropteroyltri-L-glutamate:L-selenohomocysteine Se-methyltransferase (rxn16206_c), EC 2.1.1.13, 2.1.1.14
   5-Methyltetrahydropteroyltri-L-glutamate + Selenohomocysteine <=> Tetrahydropteroyltri-L-glutamate + Selenomethionine  (cytosol)
   Genes: daa:AKL17_2636 or gvh:HMPREF9231_0819